Cofactor and Prosthetic Group Metabolism in an organism or community that the file does not name
Subsystem of SRR9275336.asm1 (Gibbons-Lab/2021_microbiome_course_data), a genome-scale metabolic model of an organism or community that the file does not name. It holds 18 reactions and 16 genes.
The model file names no subsystems; reactions are grouped by the subsystem or pathway that their identifiers have in BiGG, VMH, KEGG or MetaCyc, so a group may be only a fragment of its pathway.

- 4-(cytidine 5'-diphospho)-2-C-methyl-D-erythritol + ATP -> 2-phospho-4-(cytidine 5'-diphospho)-2-C-methyl-D-erythritol + ADP + H+ in the cytosol. 4-(cytidine 5'-diphospho)-2-C-methyl-D-erythritol kinase, encoded by k141_75_15.
- ATP + Dephospho-CoA -> ADP + CoA + H+ in the cytosol. Dephospho-CoA kinase, encoded by k141_66_179.
- ATP + GTP -> AMP + Guanosine 3'-diphosphate 5'-triphosphate + H+ in the cytosol. ATP:GTP 3'-diphosphotransferase (EC 2.7.6.5), encoded by k141_52_59 or k141_52_92. Rhea 22088, 22089; KEGG R00429; MetaNetX MNXR100457.
- 4-Amino-5-hydroxymethyl-2-methylpyrimidine + ATP -> 4-Amino-2-methyl-5-phosphomethylpyrimidine + ADP + H+ in the cytosol. Hydroxymethylpyrimidine kinase (ATP), encoded by k141_95_19.
- ATP + H+ + Lipoate -> Lipoyl-AMP + Diphosphate in the cytosol. Lipoate-ATP adenylate transferase, encoded by k141_29_22.
- ATP + NAD+ -> ADP + NADP+ + H+ in the cytosol. NAD kinase, encoded by k141_66_129.
- ATP + Pyridoxal -> ADP + Pyridoxal 5'-phosphate + H+ in the cytosol. Pyridoxal kinase, encoded by k141_95_19.
- ATP + Riboflavin C17H20N4O6 -> ADP + FMN C17H19N4O9P + H+ in the cytosol. Riboflavin kinase, encoded by k141_34_10.
- ATP + FMN C17H19N4O9P + H+ -> FAD + Diphosphate in the cytosol. FMN adenylyltransferase, encoded by k141_34_10.
- Fe2+ + Staphyloferrin A <-> Iron bound extracellular staphyloferrin A in the extracellular space. Staphyloferrin A Mediated Iron Acquisition, encoded by k141_66_175.
- Fe2+ + Staphyloferrin B <-> Iron bound extracellular staphyloferrin B in the extracellular space. Staphyloferrin B Mediated Iron Acquisition, encoded by k141_66_175.
- Hydrogen peroxide + Reduced thioredoxin -> 2 H2O + Oxidized thioredoxin in the cytosol. Hydrogen peroxide reductase (thioredoxin) (EC 1.11.1.15, 1.11.1.16), encoded by k141_29_14 or k141_31_13 or k141_82_69 or (k141_29_14 and k141_31_13). MetaNetX MNXR104815.
- ATP + L-Cysteine + 1-deoxy-D-xylulose 5-phosphate + L-Tyrosine -> 4-Hydroxy-benzyl alcohol + 4-Methyl-5-(2-phosphoethyl)-thiazole + L-Alanine + AMP + CO2 + H2O + Diphosphate + H+ in the cytosol. Thiazole phosphate synthesis, encoded by k141_52_120.
- GcvH N6-(lipoyl)lysine + Glycine + H+ -> CO2 + S-Aminomethyldihydrolipoylprotein (gcvH) in the cytosol. Glycine-cleavage complex, encoded by k141_29_18.
- S-Aminomethyldihydrolipoylprotein (gcvH) + 5,6,7,8-Tetrahydrofolate -> Dihydrolipolprotein (gcvH) + 5,10-Methylenetetrahydrofolate + Ammonium in the cytosol. Glycine cleavage complex, encoded by k141_29_18.
- Dihydrolipolprotein (gcvH) + NAD+ <-> GcvH N6-(lipoyl)lysine + H+ + NADH in the cytosol. Glycine-cleavage complex, encoded by k141_29_18 and k141_66_97.
- N-Lipoyl gcvh-L protein + NAD+ -> N-Lipoyl ADP-ribose gcvh-L protein + Nicotinamide in the cytosol. GcvH-L complex ADP ribosylation, no gene assigned.
- N-Lipoyl ADP-ribose gcvh-L protein + H2O -> ADPribose + N-Lipoyl gcvh-L protein + H+ in the cytosol. GcvH-L complex reverse ADP ribosylation, encoded by k141_52_164.